Path2Models BMID000000141795: Pentose and glucuronate interconversions
Organism: Thermococcus gammatolerans (strain DSM 15229 / JCM 11827 / EJ3)
2 reactions and 3 genes.
The model assigns no subsystems; reactions are grouped by the KEGG pathway of their KEGG reaction, so a group may be only a fragment of its pathway. Arrows are two-way because the pipeline did not curate directions.

reaction | equation | compartment | EC | gene rule | PMID
UTP:alpha-D-glucose-1-phosphate uridylyltransferase | H(+) + diphosphate(3-) + UDP-D-glucose(2-) <=> H(+) + UTP (3-) + alpha-D-glucose 1-phosphate(2-) | intracellular | 2.7.7.9 | galU or MetaCyc_GHFT_2200_MONOMER | -
UDP-glucose:NAD+ 6-oxidoreductase | H2O + UDP-D-glucose(2-) + 2 NAD(+) <=> 3 H(+) + 2 NADH(2-) + UDP-alpha-D-glucuronate(3-) | intracellular | 1.1.1.22 | TGAM_RS10885 | -